One subsystem of SRR9274822.asm1 (Gibbons-Lab/2021_microbiome_course_data), a genome-scale metabolic model of an organism or community that the file does not name: 13 reactions and 13 genes.
The model file names no subsystems; reactions are grouped by the subsystem or pathway that their identifiers have in BiGG, VMH, KEGG or MetaCyc, so a group may be only a fragment of its pathway.

1. 3-sulfino-alanine transaminase (irreversible), EC 2.6.1.1
   3-Sulfino-L-alanine + 2-Oxoglutarate + H+ <=> 3-Sulfinopyruvate + L-Glutamate  (cytosol)
   Genes: k141_4_40

2. Alanyl aminopeptidase (cys-gly), EC 3.4.11.1, 3.4.11.2, 3.4.11.23, 3.4.13.-, 3.4.13.18
   Cys Gly + H2O => L-Cysteine + Glycine  (cytosol)
   Genes: k141_43_19 or k141_56_125 or k141_56_152

3. Cysteine Desulfhydrase, EC 4.4.1.1, 4.4.1.28, 4.4.1.8
   L-Cysteine + H2O => Hydrogen sulfide + Ammonium + Pyruvate  (cytosol)
   Genes: k141_43_55 or k141_4_22 or k141_61_181 or k141_61_66

4. Cysteine synthase, EC 2.5.1.47, 2.5.1.65
   O-Acetyl-L-serine + Hydrogen sulfide => Acetate + L-Cysteine + H+  (cytosol)
   Genes: k141_20_10 or k141_43_54

5. Cysteine desulfurase
   L-Cysteine <=> L-Alanine + Sulfur  (cytosol)
   Genes: k141_56_125

6. Cysteine transaminase, EC 2.6.1.1, 2.6.1.3
   2-Oxoglutarate + L-Cysteine => L-Glutamate + Mercaptopyruvate  (cytosol)
   Genes: k141_4_40 or k141_61_17

7. Cysteine synthase, EC 2.5.1.47, 2.5.1.65
   O-Acetyl-L-serine + Hydrogen sulfide => Acetate + L-Cysteine + H+  (cytosol)
   Genes: k141_43_54

8. ASPA2
   3-Sulfino-L-alanine + 2-Oxoglutarate + H+ => 3-Sulfinopyruvate + L-Glutamate  (cytosol)
   Genes: k141_4_40

9. Phosphoadenylyl-sulfate reductase (thioredoxin), EC 1.8.4.8
   3'-Phosphoadenylyl sulfate + Reduced thioredoxin => 2 H+ + Adenosine 3',5'-bisphosphate + Sulfite + Oxidized thioredoxin  (cytosol)
   Genes: k141_59_21

10. Serine O-acetyltransferase, EC 2.3.1.30
   Acetyl-CoA + L-Serine <=> O-Acetyl-L-serine + CoA  (cytosol)
   Genes: k141_62_188

11. Cysteine synthase  Thiosulfate, EC 2.5.1.47, 2.5.1.49, 4.2.99.8
   O-Acetyl-L-serine + Reduced thioredoxin + Thiosulfate => Acetate + L-Cysteine + H+ + Sulfite + Oxidized thioredoxin  (cytosol)
   Genes: k141_20_10 or k141_43_54

12. O-acetyl-L-serine sulfhydrylase, EC 2.5.1.47
   O-Acetyl-L-serine + Thiosulfate => Acetate + S-Sulfo-L-cysteine  (cytosol)
   Genes: k141_43_54 or k141_61_181

13. S-sulfo-L-cysteine sulfite lyase
   2 Reduced glutathione + S-Sulfo-L-cysteine => L-Cysteine + Oxidized glutathione + H+ + Sulfite  (cytosol)

Genes: k141_4_40, k141_20_10, k141_43_54, k141_43_19, k141_56_125, k141_56_152, k141_43_55, k141_4_22, k141_61_181, k141_61_66, k141_61_17, k141_59_21, k141_62_188

Subsystem: Cysteine Metabolism